HOT1A3_3OrMore_gapfill_model_SEED_model (wosnat/HOT1A3-model): Reactions with no subsystem
Organism: an organism or community that the file does not name
144 reactions and 82 genes.

1. citrate hydroxymutase, EC 4.2.1.3
   Citrate → Isocitrate  (cytosol_0)
   Genes: ACZ81_RS03455 or ACZ81_RS01640 or ACZ81_RS03425

2. D glucose 6 phosphate aldose ketose isomerase, EC 5.3.1.9
   D-glucose-6-phosphate ⇌ D-fructose-6-phosphate  (cytosol_0)
   Genes: ACZ81_RS15045

3. 3-Hydroxy-2-methylpropanoate:NAD+ oxidoreductase, EC 1.1.1.31
   NAD + 3-Hydroxyisobutyrate ⇌ NADH + H+ + 3-Oxo-2-methylpropanoate  (cytosol_0)
   Genes: ACZ81_RS16020

4. 2-Methyl-3-oxopropanoate:NAD+ oxidoreductase (CoA-propanoylating), EC 1.2.1.27
   NAD + CoA + 3-Oxo-2-methylpropanoate ⇌ NADH + CO2 + Propionyl-CoA  (cytosol_0)
   Genes: ACZ81_RS16015

5. Dihydrolipoamide:NAD+ oxidoreductase, EC 1.8.1.4
   NAD + Dihydrolipoamide ⇌ NADH + H+ + Lipoamide  (cytosol_0)
   Genes: ACZ81_RS14645

6. pyruvate dihydrolipoyllysine residue acetyltransferase lipoyllysine 2 oxidoreductase decarboxylating acceptor acetylating, EC 1.2.4.1
   Pyruvate + H+ + Lipoamide → CO2 + S-Acetyldihydrolipoamide  (cytosol_0)
   Genes: ACZ81_RS14655

7. 3 methyl 2 oxobutanoate dihydrolipoyllysine residue 2 methylpropanoyltransferase lipoyllysine 2 oxidoreductase decarboxylating acceptor 2 methylpropanoylating, EC 1.2.4.4
   H+ + 3-Methyl-2-oxobutanoate + Lipoamide → CO2 + S-(2-Methylpropionyl)-dihydrolipoamide  (cytosol_0)
   Genes: ACZ81_RS10150

8. S 3 Methyl 2 oxopentanoate dihydrolipoyllysine residue 2 methylpropanoyltransferase lipoyllysine 2 oxidoreductase decarboxylating acceptor 2 methylpropanoylating, EC 1.2.4.4
   H+ + Lipoamide + 3MOP → CO2 + S-(2-Methylbutanoyl)-dihydrolipoamide-E  (cytosol_0)
   Genes: ACZ81_RS10150

9. 4 methyl 2 oxopentanoate dihydrolipoyllysine residue 2 methylpropanoyltransferase lipoyllysine 2 oxidoreductase decarboxylating acceptor 2 methylpropanoylating, EC 1.2.4.4
   H+ + 4MOP + Lipoamide → CO2 + S-(3-Methylbutanoyl)-dihydrolipoamide-E  (cytosol_0)
   Genes: ACZ81_RS10150

10. acyl-[acyl-carrier-protein]:NAD+ oxidoreductase, EC 1.3.1.9
   NAD + Acyl-[acyl-carrier protein] ⇌ NADH + H+ + trans-2,3-Dehydroacyl-[acyl-carrier protein]  (cytosol_0)
   Genes: ACZ81_RS16715

11. Biotin synthase, EC 2.8.1.6
   S-Adenosyl-L-methionine + S + Dethiobiotin → L-Methionine + H+ + BIOT + 5'-Deoxyadenosine  (cytosol_0)
   Genes: ACZ81_RS06665

12. GramNegativeBiomass auto biomass
   0.0311453 Phosphatidylglycerol dioctadecanoyl + 0.154519 L-Phenylalanine + 0.00280616 Calomide + 0.00280616 NAD + 0.0472019 L-Tryptophan + 0.00280616 Cu2+ + 0.135407 GTP + 0.00280616 Putrescine + 0.00280616 Pyridoxal phosphate + 0.00280616 S-Adenosyl-L-methionine + 0.285438 L-Lysine + 0.0792636 L-Histidine + 0.00280616 10-Formyltetrahydrofolate + 0.375389 L-Leucine + RNA transcription + 35.5403 H2O + 0.0177198 dATP + 0.00280616 5-Methyltetrahydrofolate + 0.0311453 Stearoylcardiolipin (B. subtilis) + Protein biosynthesis + 0.00280616 Sulfate + 0.352233 L-Valine + 0.00280616 GSH + 0.00280616 Tetrahydrofolate + 0.0908319 UTP + 0.184355 L-Proline + 0.00280616 Riboflavin + 40.1102 ATP + 0.00280616 Heme + 0.50987 Glycine + 0.219088 L-Glutamine + 0.246697 L-Arginine + 0.0143233 dCTP + 0.00280616 Cl- + 0.0761465 L-Cysteine + 0.241799 L-Isoleucine + 0.0841036 CTP + 0.00280616 Ubiquinone-8 + 0.127801 L-Methionine + 0.0311453 phosphatidylethanolamine dioctadecanoyl + 0.0250106 core oligosaccharide lipid A + 0.211073 L-Threonine + 0.00280616 BIOT + 0.00280616 ACP + 0.00280616 Co2+ + 0.00280616 Mg + 0.00280616 FAD + 0.0177198 TTP + 0.00280616 UDP-N-acetylglucosamine + 0.00280616 Menaquinone 8 + 0.00280616 Siroheme + 0.200831 L-Asparagine + 0.219088 L-Glutamate + 0.00280616 K+ + 0.00280616 Zn2+ + 0.00280616 fe3 + 0.0250106 Bactoprenyl diphosphate + 0.00280616 CoA + 0.0250106 Peptidoglycan polymer (n subunits) + 0.00280616 Spermidine + 0.00280616 Mn2+ + 0.00280616 FMN + 0.179456 L-Serine + 0.200831 L-Aspartate + 0.00280616 2-Demethylmenaquinone 8 + 0.427934 L-Alanine + 0.00280616 Ca2+ + DNA replication + 0.120677 L-Tyrosine + 0.00280616 NADP + 0.0143233 dGTP + 0.00280616 TPP + 0.00280616 Fe2+ → Biomass + 0.00280616 apo-ACP + 40 ADP + 39.9972 Phosphate + 0.484604 PPi + 40 H+ + 0.00280616 Cobinamide + 0.00280616 Dimethylbenzimidazole + 0.0250106 Peptidoglycan polymer (n-1 subunits)  (cytosol_0)

13. FACOAL160(ISO), EC 6.2.1.3
   ATP + CoA + fa6 → PPi + AMP + fa6coa  (cytosol_0)
   Genes: ACZ81_RS12595

14. isohexadecanoyl-glycerol-3-phosphate O-acyltransferase, EC 2.3.1.15
   Glycerol-3-phosphate + fa6coa → CoA + 1-isohexadecanoyl-sn-glycerol 3-phosphate  (cytosol_0)
   Genes: ACZ81_RS19590

15. carbamate hydro-lyase, EC 4.2.1.104
   H2O + Cyanate → Carbamate  (cytosol_0)
   Genes: ACZ81_RS07385

16. Monocarboxylic acid amide amidohydrolase, EC 3.5.1.4
   H2O + Monocarboxylic acid amide ⇌ NH3 + Carboxylic acid  (cytosol_0)
   Genes: ACZ81_RS19175

17. isohexadecanoyl-phosphatidate cytidylyltransferase, EC 2.7.7.41
   CTP + 1,2-diisohexadecanoyl-sn-glycerol 3-phosphate → PPi + H+ + CDP-1,2-diisohexadecanoylglycerol  (cytosol_0)
   Genes: ACZ81_RS04855

18. isohexadecanoyl-CDPdiacylglycerol:sn-glycerol-3-phosphate 3-phosphatidyltransferase, EC 2.7.8.5
   Glycerol-3-phosphate + CDP-1,2-diisohexadecanoylglycerol ⇌ CMP + Diisohexadecanoylphosphatidylglycerophosphate  (cytosol_0)
   Genes: ACZ81_RS10490

19. isohexadecanoyl-Phosphatidylglycerophosphate phosphohydrolase, EC 3.1.3.27
   H2O + Diisohexadecanoylphosphatidylglycerophosphate → Phosphate + H+ + Diisohexadecanoylphosphatidylglycerol  (cytosol_0)
   Genes: ACZ81_RS13010

20. 5 L glutamyl peptide Se Methylselenocysteine 5 glutamyltransferase, EC 2.3.2.2
   H+ + Se-Methylselenocysteine + (5-L-Glutamyl)-peptide ⇌ 5-L-Glutamyl-Se-methylselenocysteine + Peptide  (cytosol_0)
   Genes: ACZ81_RS02395 or ACZ81_RS01825 or ACZ81_RS11015

21. Lactose galactohydrolase, EC 3.2.1.108, 3.2.1.23
   H2O + LACT ⇌ D-Glucose + Galactose  (cytosol_0)
   Genes: ACZ81_RS01185

22. beta-glucosidase (methyl-alpha-D-glucoside), EC 3.2.1.21
   H2O + alpha-Methyl-D-glucoside ⇌ D-Glucose + Methanol  (cytosol_0)
   Genes: ACZ81_RS18575 or ACZ81_RS19780

23. beta-glucosidase, EC 3.2.1.21
   H2O + beta-Methylglucoside ⇌ D-Glucose + Methanol  (cytosol_0)
   Genes: ACZ81_RS19780 or ACZ81_RS18575

24. Cyanoglycoside glucohydrolase, EC 3.2.1.21
   H2O + Cyanoglycoside ⇌ D-Glucose + Cyanohydrin  (cytosol_0)
   Genes: ACZ81_RS19780 or ACZ81_RS18575

25. Amylomaltase (maltohexaose), EC 2.4.1.25
   Maltose + Maltohexaose ⇌ D-Glucose + Maltoheptaose  (cytosol_0)
   Genes: ACZ81_RS11720

26. methanol hydrogen peroxide oxidoreductase, EC 1.11.1.21, 1.11.1.6, 1.11.1.7
   H2O2 + Methanol ⇌ 2 H2O + Formaldehyde  (cytosol_0)
   Genes: ACZ81_RS02015 or ACZ81_RS16130 or ACZ81_RS16920 or ACZ81_RS11995

27. Gly-Phe aminopeptidase, EC 3.4.11.2
   H2O + Gly-Phe ⇌ Glycine + L-Phenylalanine  (cytosol_0)
   Genes: ACZ81_RS10220

28. Gly-Try aminopeptidase, EC 3.4.11.2
   H2O + Gly-Tyr ⇌ Glycine + L-Tyrosine  (cytosol_0)
   Genes: ACZ81_RS10220

29. Gly-Cys aminopeptidase, EC 3.4.11.2
   H2O + Gly-Cys ⇌ Glycine + L-Cysteine  (cytosol_0)
   Genes: ACZ81_RS10220

30. Gly-Leu aminopeptidase, EC 3.4.11.2
   H2O + Gly-Leu ⇌ Glycine + L-Leucine  (cytosol_0)
   Genes: ACZ81_RS10220

31. L phenylalanine tetrahydrobiopterin oxygen oxidoreductase4 hydroxylating, EC 1.14.16.1
   O2 + L-Phenylalanine + Tetrahydrobiopterin → L-Tyrosine + 4a-Hydroxytetrahydrobiopterin  (cytosol_0)
   Genes: ACZ81_RS05480

32. 4a-hydroxytetrahydrobiopterin hydro-lyase, EC 4.2.1.96
   4a-Hydroxytetrahydrobiopterin ⇌ H2O + Dihydrobiopterin  (cytosol_0)
   Genes: ACZ81_RS08725

33. CDP-diacylglycerol synthetase (n-C14:1), EC 2.7.7.41
   CTP + 1,2-ditetradec-7-enoyl-sn-glycerol 3-phosphate → PPi + H+ + CDP-1,2-ditetradec-7-enoylglycerol  (cytosol_0)
   Genes: ACZ81_RS04855

34. Phosphatidylglycerol synthase (n-C14:1), EC 2.7.8.5
   Glycerol-3-phosphate + CDP-1,2-ditetradec-7-enoylglycerol ⇌ CMP + Phosphatidylglycerophosphate ditetradec-7-enoyl  (cytosol_0)
   Genes: ACZ81_RS10490

35. phosphatidylglycerol phosphate phosphatase (n-C14:1), EC 3.1.3.27
   H2O + Phosphatidylglycerophosphate ditetradec-7-enoyl → Phosphate + H+ + Phosphatidylglycerol ditetradec-7-enoyl  (cytosol_0)
   Genes: ACZ81_RS13010

36. O3 acetyl L serine thiosulfate 2 amino 2 carboxyethyltransferase reducing L cysteine forming, EC 2.5.1.47, 2.5.1.49
   H2S2O3 + O-Acetyl-L-serine + trdrd → Acetate + H+ + Sulfite + L-Cysteine + trdox  (cytosol_0)
   Genes: ACZ81_RS10910

37. Glycerophosphodiester phosphodiesterase (Glycerophosphoglycerol), EC 3.1.4.46
   H2O + Glycerophosphoglycerol → H+ + Glycerol-3-phosphate + Glycerol  (cytosol_0)
   Genes: ACZ81_RS02170

38. isopentadecanoyl-CDPdiacylglycerol:sn-glycerol-3-phosphate 3-phosphatidyltransferase, EC 2.7.8.5
   Glycerol-3-phosphate + CDP-1,2-diisopentadecanoylglycerol ⇌ CMP + Diisopentadecanoylphosphatidylglycerophosphate  (cytosol_0)
   Genes: ACZ81_RS10490

39. isopentadecanoyl-Phosphatidylglycerophosphate phosphohydrolase, EC 3.1.3.27
   H2O + Diisopentadecanoylphosphatidylglycerophosphate → Phosphate + H+ + Diisopentadecanoylphosphatidylglycerol  (cytosol_0)
   Genes: ACZ81_RS13010

40. anteisopentadecanoyl-glycerol-3-phosphate O-acyltransferase, EC 2.3.1.15
   Glycerol-3-phosphate + fa4coa → CoA + 1-anteisopentadecanoyl-sn-glycerol 3-phosphate  (cytosol_0)
   Genes: ACZ81_RS19590

41. isoheptadecanoyl-glycerol-3-phosphate O-acyltransferase, EC 2.3.1.15
   Glycerol-3-phosphate + fa11coa → CoA + 1-isoheptadecanoyl-sn-glycerol 3-phosphate  (cytosol_0)
   Genes: ACZ81_RS19590

42. anteisopentadecanoyl-CDPdiacylglycerol:sn-glycerol-3-phosphate 3-phosphatidyltransferase, EC 2.7.8.5
   Glycerol-3-phosphate + CDP-1,2-dianteisopentadecanoylglycerol ⇌ CMP + Dianteisopentadecanoylphosphatidylglycerophosphate  (cytosol_0)
   Genes: ACZ81_RS10490

43. anteisopentadecanoyl-Phosphatidylglycerophosphate phosphohydrolase, EC 3.1.3.27
   H2O + Dianteisopentadecanoylphosphatidylglycerophosphate → Phosphate + H+ + Dianteisopentadecanoylphosphatidylglycerol  (cytosol_0)
   Genes: ACZ81_RS13010

44. glycerol-3-phosphate acyltransferase (C18:0), EC 2.3.1.15
   H+ + Glycerol-3-phosphate + Octadecanoyl-ACP → ACP + 1-octadecanoyl-sn-glycerol 3-phosphate  (cytosol_0)
   Genes: ACZ81_RS19590

45. Phosphatidylglycerol synthase (n-C16:0), EC 2.7.8.5
   Glycerol-3-phosphate + CDP-1,2-dihexadecanoylglycerol ⇌ CMP + Phosphatidylglycerophosphate dihexadecanoyl  (cytosol_0)
   Genes: ACZ81_RS10490

46. phosphatidylglycerol phosphate phosphatase (n-C16:0), EC 3.1.3.27
   H2O + Phosphatidylglycerophosphate dihexadecanoyl → Phosphate + H+ + Phosphatidylglycerol dihexadecanoyl  (cytosol_0)
   Genes: ACZ81_RS13010

47. Phosphatidylglycerol synthase (n-C18:1), EC 2.7.8.5
   Glycerol-3-phosphate + CDP-1,2-dioctadec-11-enoylglycerol ⇌ CMP + Phosphatidylglycerophosphate dioctadec-11-enoyl  (cytosol_0)
   Genes: ACZ81_RS10490

48. phosphatidylglycerol phosphate phosphatase (n-C18:1), EC 3.1.3.27
   H2O + Phosphatidylglycerophosphate dioctadec-11-enoyl → Phosphate + H+ + Phosphatidylglycerol dioctadec-11-enoyl  (cytosol_0)
   Genes: ACZ81_RS13010

49. isopentadecanoyl-glycerol-3-phosphate O-acyltransferase, EC 2.3.1.15
   Glycerol-3-phosphate + fa3coa → CoA + 1-isopentadecanoyl-sn-glycerol 3-phosphate  (cytosol_0)
   Genes: ACZ81_RS19590

50. glycerol-3-phosphate acyltransferase (C12:0), EC 2.3.1.15
   Glycerol-3-phosphate + Dodecanoyl-ACP → ACP + 1-dodecanoyl-sn-glycerol 3-phosphate  (cytosol_0)
   Genes: ACZ81_RS19590

51. Phosphatidylglycerol synthase (n-C18:0), EC 2.7.8.5
   Glycerol-3-phosphate + CDP-1,2-dioctadecanoylglycerol ⇌ CMP + Phosphatidylglycerophosphate dioctadecanoyl  (cytosol_0)
   Genes: ACZ81_RS10490

52. phosphatidylglycerol phosphate phosphatase (n-C18:0), EC 3.1.3.27
   H2O + Phosphatidylglycerophosphate dioctadecanoyl → Phosphate + H+ + Phosphatidylglycerol dioctadecanoyl  (cytosol_0)
   Genes: ACZ81_RS13010

53. glycerol-3-phosphate acyltransferase (C14:0), EC 2.3.1.15
   Glycerol-3-phosphate + Myristoyl-ACP → ACP + 1-tetradecanoyl-sn-glycerol 3-phosphate  (cytosol_0)
   Genes: ACZ81_RS19590

54. isotetradecanoyl-glycerol-3-phosphate O-acyltransferase, EC 2.3.1.15
   Glycerol-3-phosphate + fa1coa → CoA + 1-isotetradecanoyl-sn-glycerol 3-phosphate  (cytosol_0)
   Genes: ACZ81_RS19590

55. myristoyl-glycerol-3-phosphate O-acyltransferase, EC 2.3.1.15
   Glycerol-3-phosphate + Myristoyl-CoA → CoA + 1-tetradecanoyl-sn-glycerol 3-phosphate  (cytosol_0)
   Genes: ACZ81_RS19590

56. glycerol-3-phosphate acyltransferase (C18:1), EC 2.3.1.15
   2 H+ + Glycerol-3-phosphate + Octadecenoyl-ACP → ACP + 1-octadec-11-enoyl-sn-glycerol 3-phosphate  (cytosol_0)
   Genes: ACZ81_RS19590

57. Glycerophosphodiester phosphodiesterase (Glycerophosphoserine), EC 3.1.4.46
   H2O + Glycerophosphoserine ⇌ L-Serine + H+ + Glycerol-3-phosphate  (cytosol_0)
   Genes: ACZ81_RS02170

58. glycerol-3-phosphate acyltransferase (C14:1), EC 2.3.1.15
   2 H+ + Glycerol-3-phosphate + Tetradecenoyl-ACP → ACP + 1-tetradec-7-enoyl-sn-glycerol 3-phosphate  (cytosol_0)
   Genes: ACZ81_RS19590

59. anteisoheptadecanoyl-glycerol-3-phosphate O-acyltransferase, EC 2.3.1.15
   Glycerol-3-phosphate + fa12coa → CoA + 1-anteisoheptadecanoyl-sn-glycerol 3-phosphate  (cytosol_0)
   Genes: ACZ81_RS19590

60. glycerol 3 phosphate acyl coa acyltransferase 16 0, EC 2.3.1.15
   H+ + Glycerol-3-phosphate + Palmitoyl-CoA → CoA + 1-hexadecanoyl-sn-glycerol 3-phosphate  (cytosol_0)
   Genes: ACZ81_RS19590

61. anteisoheptadecanoyl-CDPdiacylglycerol:sn-glycerol-3-phosphate 3-phosphatidyltransferase, EC 2.7.8.5
   Glycerol-3-phosphate + CDP-1,2-dianteisoheptadecanoylglycerol ⇌ CMP + Dianteisoheptadecanoylphosphatidylglycerophosphate  (cytosol_0)
   Genes: ACZ81_RS10490

62. anteisoheptadecanoyl-Phosphatidylglycerophosphate phosphohydrolase, EC 3.1.3.27
   H2O + Dianteisoheptadecanoylphosphatidylglycerophosphate → Phosphate + H+ + Dianteisoheptadecanoylphosphatidylglycerol  (cytosol_0)
   Genes: ACZ81_RS13010

63. Phosphatidylglycerol synthase (n-C14:0), EC 2.7.8.5
   Glycerol-3-phosphate + CDP-1,2-ditetradecanoylglycerol ⇌ CMP + Phosphatidylglycerophosphate ditetradecanoyl  (cytosol_0)
   Genes: ACZ81_RS10490

64. phosphatidylglycerol phosphate phosphatase (n-C14:0), EC 3.1.3.27
   H2O + Phosphatidylglycerophosphate ditetradecanoyl → Phosphate + H+ + Phosphatidylglycerol ditetradecanoyl  (cytosol_0)
   Genes: ACZ81_RS13010

65. glycerol-3-phosphate acyltransferase (C16:1), EC 2.3.1.15
   2 H+ + Glycerol-3-phosphate + Hexadecenoyl-ACP → ACP + 1-hexadec-9-enoyl-sn-glycerol 3-phosphate  (cytosol_0)
   Genes: ACZ81_RS19590

66. isoheptadecanoyl-CDPdiacylglycerol:sn-glycerol-3-phosphate 3-phosphatidyltransferase, EC 2.7.8.5
   Glycerol-3-phosphate + CDP-1,2-diisoheptadecanoylglycerol ⇌ CMP + Diisoheptadecanoylphosphatidylglycerophosphate  (cytosol_0)
   Genes: ACZ81_RS10490

67. isoheptadecanoyl-Phosphatidylglycerophosphate phosphohydrolase, EC 3.1.3.27
   H2O + Diisoheptadecanoylphosphatidylglycerophosphate → Phosphate + H+ + Diisoheptadecanoylphosphatidylglycerol  (cytosol_0)
   Genes: ACZ81_RS13010

68. glycerol-3-phosphate acyltransferase (C16:0), EC 2.3.1.15
   2 H+ + Glycerol-3-phosphate + Palmitoyl-ACP → ACP + 1-hexadecanoyl-sn-glycerol 3-phosphate  (cytosol_0)
   Genes: ACZ81_RS19590

69. isotetradecanoyl-CDPdiacylglycerol:sn-glycerol-3-phosphate 3-phosphatidyltransferase, EC 2.7.8.5
   Glycerol-3-phosphate + CDP-1,2-diisotetradecanoylglycerol ⇌ CMP + Diisotetradecanoylphosphatidylglycerophosphate  (cytosol_0)
   Genes: ACZ81_RS10490

70. isotetradecanoyl-Phosphatidylglycerophosphate phosphohydrolase, EC 3.1.3.27
   H2O + Diisotetradecanoylphosphatidylglycerophosphate → Phosphate + H+ + Diisotetradecanoylphosphatidylglycerol  (cytosol_0)
   Genes: ACZ81_RS13010

71. Phosphatidylglycerol synthase (n-C12:0), EC 2.7.8.5
   Glycerol-3-phosphate + CDP-1,2-didodecanoylglycerol ⇌ CMP + Phosphatidylglycerophosphate didodecanoyl  (cytosol_0)
   Genes: ACZ81_RS10490

72. phosphatidylglycerol phosphate phosphatase (n-C14:0), EC 3.1.3.27
   H2O + Phosphatidylglycerophosphate didodecanoyl → Phosphate + H+ + Phosphatidylglycerol didodecanoyl  (cytosol_0)
   Genes: ACZ81_RS13010

73. Phosphatidylglycerol synthase (n-C16:1), EC 2.7.8.5
   Glycerol-3-phosphate + CDP-1,2-dihexadec-9-enoylglycerol ⇌ CMP + Phosphatidylglycerophosphate dihexadec-9-enoyl  (cytosol_0)
   Genes: ACZ81_RS10490

74. phosphatidylglycerol phosphate phosphatase (n-C16:1), EC 3.1.3.27
   H2O + Phosphatidylglycerophosphate dihexadec-9-enoyl → Phosphate + H+ + Phosphatidylglycerol dihexadec-9-enoyl  (cytosol_0)
   Genes: ACZ81_RS13010

75. Peptidylproline cis-trans-isomerase, EC 5.2.1.8
   Peptidylproline (omega=180) ⇌ Peptidylproline (omega=0)  (cytosol_0)
   Genes: ACZ81_RS19435 or ACZ81_RS13165 or ACZ81_RS18980 or ACZ81_RS03060 or ACZ81_RS13245 or ACZ81_RS13340

76. Phosphatidylserine decarboxylase (n-C14:0), EC 4.1.1.65
   2 H+ + phosphatidylserine ditetradecanoyl → CO2 + phosphatidylethanolamine ditetradecanoyl  (cytosol_0)
   Genes: ACZ81_RS02180

77. Phosphatidylserine decarboxylase (n-C18:0), EC 4.1.1.65
   2 H+ + phosphatidylserine dioctadecanoyl → CO2 + phosphatidylethanolamine dioctadecanoyl  (cytosol_0)
   Genes: ACZ81_RS02180

78. ATP L selenomethione S adenosyltransferase, EC 2.5.1.6
   H2O + ATP + Selenomethionine → Phosphate + PPi + H+ + Se-Adenosylselenomethionine  (cytosol_0)
   Genes: ACZ81_RS03930

79. NAD kinase (dTTP), EC 2.7.1.23
   NAD + TTP → NADP + H+ + dTDP  (cytosol_0)
   Genes: ACZ81_RS06990

80. FACOAL150(anteiso), EC 6.2.1.3
   ATP + CoA + fa4 → PPi + AMP + fa4coa  (cytosol_0)
   Genes: ACZ81_RS12595

81. isotetradecanoyl-phosphatidate cytidylyltransferase, EC 2.7.7.41
   CTP + 1,2-diisotetradecanoyl-sn-glycerol 3-phosphate → PPi + H+ + CDP-1,2-diisotetradecanoylglycerol  (cytosol_0)
   Genes: ACZ81_RS04855

82. N-Acetylmuramoyl-Ala amidohydrolase, EC 3.5.1.28
   H2O + N-Acetylmuramoyl-Ala ⇌ L-Alanine + N-Acetyl-D-muramoate  (cytosol_0)
   Genes: ACZ81_RS18315 or ACZ81_RS15335

83. Undecaprenyl-diphospho-N-acetylmuramoyl-(N-acetylglucosamine)-, EC 6.3.1.2
   ATP + NH3 + Undecaprenyl-diphospho-N-acetylmuramoyl-(N-acetylglucosamine)-L-alanyl-D-glutamyl-L-lysyl-D-alanyl-D-alanine → ADP + Phosphate + H+ + Undecaprenyl-diphospho-N-acetylmuramoyl-(N-acetylglucosamine)-L-alanyl-D-glutaminyl-L-lysyl-D-alanyl-D-alanine  (cytosol_0)
   Genes: ACZ81_RS15550

84. isohexadecanoyl-phosphatidylserine decarboxylase, EC 4.1.1.65
   2 H+ + Diisohexadecanoylphosphatidylserine → CO2 + Diisohexadecanoylphosphatidylethanolamine  (cytosol_0)
   Genes: ACZ81_RS02180

85. rxn11732, EC 1.1.1.95
   NAD + 2-Hydroxyglutarate ⇌ NADH + 2-Oxoglutarate + H+  (cytosol_0)
   Genes: ACZ81_RS14595

86. (S)-alpha-hydroxyglutarate dehydrogenase, EC 1.1.1.399, 1.1.1.95
   NAD + (S)-2-Hydroxyglutarate ⇌ NADH + 2-Oxoglutarate + H+  (cytosol_0)
   Genes: ACZ81_RS14595

87. CDP-diacylglycerol synthetase (n-C18:0), EC 2.7.7.41
   CTP + 1,2-dioctadecanoyl-sn-glycerol 3-phosphate → PPi + H+ + CDP-1,2-dioctadecanoylglycerol  (cytosol_0)
   Genes: ACZ81_RS04855

88. glycogen synthase (ADPGlc), EC 2.4.1.21
   ADPglucose + glycogen(n-1) ⇌ ADP + Glycogen  (cytosol_0)
   Genes: ACZ81_RS01200

89. Ferrocytochrome-c:oxygen oxidoreductase, EC 1.7.2.1, 1.9.3.1
   O2 + 4 H+ + 4 Cytochrome c2+ → 2 H2O + 4 Cytochrome c3+  (cytosol_0)
   Genes: ACZ81_RS19570 or ACZ81_RS19565 or ACZ81_RS19555

90. CDP-diacylglycerol synthetase (n-C12:0), EC 2.7.7.41
   CTP + 1,2-didodecanoyl-sn-glycerol 3-phosphate → PPi + H+ + CDP-1,2-didodecanoylglycerol  (cytosol_0)
   Genes: ACZ81_RS04855

91. ATP:adenylylsulfate 3'-phosphotransferase, EC 2.7.1.25
   ATP + Adenylylselenate ⇌ ADP + H+ + 3'-Phosphoadenylylselenate  (cytosol_0)
   Genes: ACZ81_RS06090

92. Phosphatidylserine decarboxylase (n-C12:0), EC 4.1.1.65
   2 H+ + phosphatidylserine didodecanoyl → CO2 + phosphatidylethanolamine didodecanoyl  (cytosol_0)
   Genes: ACZ81_RS02180

93. GTP GTP guanylyltransferase, EC 2.7.7.65
   2 GTP → 2 PPi + 2 H+ + cdiGMP  (cytosol_0)
   Genes: ACZ81_RS07845 or ACZ81_RS15310 or ACZ81_RS16790

94. FACOAL170(anteiso), EC 6.2.1.3
   ATP + CoA + fa12 → PPi + AMP + fa12coa  (cytosol_0)
   Genes: ACZ81_RS12595

95. anteisopentadecanoyl-phosphatidylserine decarboxylase, EC 4.1.1.65
   2 H+ + Dianteisopentadecanoylphosphatidylserine → CO2 + Dianteisopentadecanoylphosphatidylethanolamine  (cytosol_0)
   Genes: ACZ81_RS02180

96. dTDP-6-deoxy-L-mannose:NADP+ 4-oxidoreductase, EC 1.1.1.133
   NADP + GDP-L-rhamnose ⇌ NADPH + H+ + GDP-4-oxo-L-rhamnose  (cytosol_0)
   Genes: ACZ81_RS17045

97. Phosphatidylserine decarboxylase (n-C16:1), EC 4.1.1.65
   2 H+ + phosphatidylserine dihexadec-9-enoyl → CO2 + phosphatidylethanolamine dihexadec-9enoyl  (cytosol_0)
   Genes: ACZ81_RS02180

98. 6-(2-Amino-2-carboxyethyl)-7,8-dioxo-7,8-dihydroquinoline-2,4-, EC 1.3.3.11
   3 O2 + 6-(2-Amino-2-carboxyethyl)-7,8-dioxo-7,8-dihydroquinoline-2,4- dicarboxylate → 2 H2O + 2 H2O2 + H+ + Pyrroloquinoline-quinone  (cytosol_0)
   Genes: ACZ81_RS15935

99. rxn03431, EC 1.1.2.8
   PQQH2 + 2-Propyn-1-al ⇌ Pyrroloquinoline-quinone + NA 1986  (cytosol_0)
   Genes: ACZ81_RS15895 or ACZ81_RS05725

100. CDP-diacylglycerol synthetase (n-C16:1), EC 2.7.7.41
   CTP + 1,2-dihexadec-9-enoyl-sn-glycerol 3-phosphate → PPi + H+ + CDP-1,2-dihexadec-9-enoylglycerol  (cytosol_0)
   Genes: ACZ81_RS04855

101. anteisopentadecanoyl-phosphatidate cytidylyltransferase, EC 2.7.7.41
   CTP + 1,2-dianteisopentadecanoyl-sn-glycerol 3-phosphate → PPi + H+ + CDP-1,2-dianteisopentadecanoylglycerol  (cytosol_0)
   Genes: ACZ81_RS04855

102. Adenosine 3 5 bisphosphate 3 phosphohydrolase, EC 3.1.3.7
   H2O + Adenosine 3-5-bisphosphate → Phosphate + AMP  (cytosol_0)
   Genes: ACZ81_RS06085 or ACZ81_RS19370

103. isopentadecanoyl-phosphatidylserine decarboxylase, EC 4.1.1.65
   2 H+ + Diisopentadecanoylphosphatidylserine → CO2 + Diisopentadecanoylphosphatidylethanolamine  (cytosol_0)
   Genes: ACZ81_RS02180

104. ATP:D-fructose 6-phosphotransferase, EC 2.7.1.1, 2.7.1.4
   ATP + D-Fructose → ADP + H+ + D-fructose-6-phosphate  (cytosol_0)
   Genes: ACZ81_RS18205

105. anteisoheptadecanoyl-phosphatidate cytidylyltransferase, EC 2.7.7.41
   CTP + 1,2-dianteisoheptadecanoyl-sn-glycerol 3-phosphate → PPi + H+ + CDP-1,2-dianteisoheptadecanoylglycerol  (cytosol_0)
   Genes: ACZ81_RS04855

106. Phosphatidylserine decarboxylase (n-C16:0), EC 4.1.1.65
   2 H+ + phosphatidylserine dihexadecanoyl → CO2 + phosphatidylethanolamine dihexadecanoyl  (cytosol_0)
   Genes: ACZ81_RS02180

107. rxn04132
   H2O + 5-Hydroxyisourate → CO2 + H+ + (R)-Allantoin  (cytosol_0)
   Genes: unknown gene

108. Se-Adenosylselenohomocysteine hydrolase, EC 3.3.1.1
   H2O + Se-Adenosylselenohomocysteine ⇌ Adenosine + Selenohomocysteine  (cytosol_0)
   Genes: ACZ81_RS15875

109. dTDPglucose 4-epimerase, EC 5.1.3.2
   dTDPglucose ⇌ dTDP-galactose  (cytosol_0)
   Genes: ACZ81_RS04670

110. isotetradecanoyl-phosphatidylserine decarboxylase, EC 4.1.1.65
   2 H+ + Diisotetradecanoylphosphatidylserine → CO2 + Diisotetradecanoylphosphatidylethanolamine  (cytosol_0)
   Genes: ACZ81_RS02180

111. FACOAL140(ISO), EC 6.2.1.3
   ATP + CoA + fa1 → PPi + AMP + fa1coa  (cytosol_0)
   Genes: ACZ81_RS12595

112. CDP-diacylglycerol synthetase (n-C18:1), EC 2.7.7.41
   CTP + 1,2-dioctadec-11-enoyl-sn-glycerol 3-phosphate → PPi + H+ + CDP-1,2-dioctadec-11-enoylglycerol  (cytosol_0)
   Genes: ACZ81_RS04855

113. CDP-diacylglycerol synthetase (n-C16:0), EC 2.7.7.41
   CTP + 1,2-dihexadecanoyl-sn-glycerol 3-phosphate → PPi + H+ + CDP-1,2-dihexadecanoylglycerol  (cytosol_0)
   Genes: ACZ81_RS04855

114. Glycerone phosphate phosphohydrolase (alkaline optimum), EC 3.1.3.1, 3.1.3.2
   H2O + Glycerone-phosphate → Phosphate + Glycerone  (cytosol_0)
   Genes: ACZ81_RS13675

115. FACOAL170(ISO), EC 6.2.1.3
   ATP + CoA + fa11 → PPi + AMP + fa11coa  (cytosol_0)
   Genes: ACZ81_RS12595

116. anteisoheptadecanoyl-phosphatidylserine decarboxylase, EC 4.1.1.65
   2 H+ + Dianteisoheptadecanoylphosphatidylserine → CO2 + Dianteisoheptadecanoylphosphatidylethanolamine  (cytosol_0)
   Genes: ACZ81_RS02180

117. FACOAL150(ISO), EC 6.2.1.3
   ATP + CoA + fa3 → PPi + AMP + fa3coa  (cytosol_0)
   Genes: ACZ81_RS12595

118. isopentadecanoyl-phosphatidate cytidylyltransferase, EC 2.7.7.41
   CTP + 1,2-diisopentadecanoyl-sn-glycerol 3-phosphate → PPi + H+ + CDP-1,2-diisopentadecanoylglycerol  (cytosol_0)
   Genes: ACZ81_RS04855

119. Phosphatidylserine decarboxylase (n-C14:1), EC 4.1.1.65
   2 H+ + phosphatidylserine ditetradec-7-enoyl → CO2 + phosphatidylethanolamine ditetradec-7-enoyl  (cytosol_0)
   Genes: ACZ81_RS02180

120. 3-isopropylmalate dehydratase, EC 4.2.1.33
   2-Isopropylmalate ⇌ 3-Isopropylmalate  (cytosol_0)
   Genes: ACZ81_RS04555 or ACZ81_RS04550

121. 3-isopropylmalate dehydrogenase, EC 1.1.1.85
   NAD + 3-Isopropylmalate → NADH + CO2 + 4MOP  (cytosol_0)
   Genes: ACZ81_RS04560

122. L-Histidinol:NAD+ oxidoreductase, EC 1.1.1.23
   H2O + 2 NAD + L-Histidinol ⇌ 2 NADH + 3 H+ + L-Histidine  (cytosol_0)
   Genes: ACZ81_RS12710

123. nucleoside-triphosphatase (XTP), EC 3.6.1.-, 3.6.1.15
   H2O + XTP → Phosphate + H+ + XDP  (cytosol_0)
   Genes: ACZ81_RS19355

124. Cyanate aminohydrolase, EC 4.2.1.104
   3 H+ + H2CO3 + Cyanate → 2 CO2 + NH3  (cytosol_0)
   Genes: ACZ81_RS07385

125. Undecaprenyl-diphospho-N-acetylmuramoyl-(N-acetylglucosamine)-, EC 6.3.1.2
   ATP + NH3 + Undecaprenyl-diphospho-N-acetylmuramoyl--N-acetylglucosamine-L-ala-D-glu-meso-2-6-diaminopimeloyl-D-ala-D-ala → ADP + Phosphate + H+ + Undecaprenyl-diphospho-N-acetylmuramoyl-(N-acetylglucosamine)-L-alanyl-D-glutaminyl-meso-2,6-diaminopimeloyl-D-alanyl-D-alanine  (cytosol_0)
   Genes: ACZ81_RS15550

126. Phosphatidylserine decarboxylase (n-C18:1), EC 4.1.1.65
   2 H+ + phosphatidylserine dioctadec-11-enoyl → CO2 + phosphatidylethanolamine dioctadec-11-enoyl  (cytosol_0)
   Genes: ACZ81_RS02180

127. rxn04133
   H2O + 5-Hydroxyisourate → CO2 + H+ + Allantoin  (cytosol_0)
   Genes: unknown gene

128. glutathione:NAD+ oxidoreductase, EC 1.8.1.7
   NAD + 2 GSH ⇌ NADH + H+ + Oxidized glutathione  (cytosol_0)
   Genes: ACZ81_RS17550

129. isoheptadecanoyl-phosphatidylserine decarboxylase, EC 4.1.1.65
   2 H+ + Diisoheptadecanoylphosphatidylserine → CO2 + Diisoheptadecanoylphosphatidylethanolamine  (cytosol_0)
   Genes: ACZ81_RS02180

130. isoheptadecanoyl-phosphatidate cytidylyltransferase, EC 2.7.7.41
   CTP + 1,2-diisoheptadecanoyl-sn-glycerol 3-phosphate → PPi + H+ + CDP-1,2-diisoheptadecanoylglycerol  (cytosol_0)
   Genes: ACZ81_RS04855

131. CDP-diacylglycerol synthetase (n-C14:0), EC 2.7.7.41
   CTP + 1,2-ditetradecanoyl-sn-glycerol 3-phosphate → PPi + H+ + CDP-1,2-ditetradecanoylglycerol  (cytosol_0)
   Genes: ACZ81_RS04855

132. 4-(phosphonooxy)threonine:NAD oxidoreductase, EC 1.1.1.262
   NAD + 4-(Phosphonooxy)-threonine → NADH + CO2 + 3-Amino-2-oxopropyl phosphate  (cytosol_0)
   Genes: ACZ81_RS03495

133. rxn42230_c0, EC 2.5.1.17
   2 ATP + Reduced-Flavoproteins + 2 Cbi(II) ⇌ 3 H+ + 2 Triphosphate + 2 Adenosyl cobinamide + Oxidized-Flavoproteins  (cytosol_0)
   Genes: ACZ81_RS08145

134. rxn45276_c0, EC 1.1.1.103
   NAD + L-Threonine ⇌ NADH + CO2 + Aminoacetone  (cytosol_0)
   Genes: ACZ81_RS00315

135. RXN-13329
   NH3 + Glyoxalate → H2O + Iminoglycine  (cytosol_0)
   Genes: unknown gene

136. D-glucose-6-phosphate:NADP+ 1-oxidoreductase, EC 1.1.1.49
   NADP + 6-O-phosphonato-alpha-D-glucopyranose ⇌ NADPH + H+ + 6-phospho-D-glucono-1-5-lactone  (cytosol_0)
   Genes: ACZ81_RS11755

137. enterobactin Fe(III) binding (spontaneous)
   Enterobactin + fe3 → Fe-enterochlin  (extracellular_0)
   Genes: unknown gene

138. 2-Acetolactate pyruvate-lyase (carboxylating), EC 2.2.1.6
   TPP + ALCTT ⇌ Pyruvate + 2-Hydroxyethyl-ThPP  (cytosol_0)
   Genes: ACZ81_RS18265 or ACZ81_RS02230 or ACZ81_RS02225

139. (S)-2-Acetolactate pyruvate-lyase (carboxylating), EC 2.2.1.6
   TPP + (2S)-2-hydroxy-2-methyl-3-oxobutanoate ⇌ Pyruvate + 2-Hydroxyethyl-ThPP  (cytosol_0)
   Genes: ACZ81_RS18265 or ACZ81_RS02230 or ACZ81_RS02225

140. (S)-2-Aceto-2-hydroxybutanoate pyruvate-lyase (carboxylating), EC 2.2.1.6
   2-Oxobutyrate + 2-Hydroxyethyl-ThPP ⇌ TPP + 2-Aceto-2-hydroxybutanoate  (cytosol_0)
   Genes: ACZ81_RS02225 or ACZ81_RS02230 or ACZ81_RS18265

141. biotin-carboxyl-carrier-protein:carbon-dioxide ligase (ADP-forming), EC 6.3.4.14
   ATP + H2CO3 + Holo-[carboxylase] → ADP + Phosphate + H+ + Carboxybiotin-carboxyl-carrier protein  (cytosol_0)
   Genes: ACZ81_RS19120

142. Acetyl-CoA:carbon-dioxide ligase (ADP-forming), EC 6.4.1.2
   Acetyl-CoA + Carboxybiotin-carboxyl-carrier protein → Malonyl-CoA + Holo-[carboxylase]  (cytosol_0)
   Genes: ACZ81_RS12285 or ACZ81_RS04905

143. reduced riboflavin NAD plus oxidoreductase, EC 1.5.1.30, 1.5.1.41
   NADH + 2 H+ + Riboflavin ⇌ NAD + Reduced riboflavin  (cytosol_0)
   Genes: ACZ81_RS17435

144. reduced-riboflavin:NADP+ oxidoreductase, EC 1.5.1.30, 1.5.1.41
   NADP + Reduced riboflavin ⇌ NADPH + 2 H+ + Riboflavin  (cytosol_0)
   Genes: ACZ81_RS17435

Genes: ACZ81_RS03455, ACZ81_RS01640, ACZ81_RS03425, ACZ81_RS15045, ACZ81_RS16020, ACZ81_RS14645, ACZ81_RS18265, ACZ81_RS02230, ACZ81_RS02225, ACZ81_RS16715, ACZ81_RS06665, ACZ81_RS12595, ACZ81_RS07385, ACZ81_RS13010, ACZ81_RS19175, ACZ81_RS10490, ACZ81_RS19590, ACZ81_RS04855, ACZ81_RS02395, ACZ81_RS01825, ACZ81_RS11015, ACZ81_RS01185, ACZ81_RS16015, ACZ81_RS10220, ACZ81_RS10910, ACZ81_RS02170, ACZ81_RS19120, ACZ81_RS19435, ACZ81_RS13165, ACZ81_RS18980, ACZ81_RS03060, ACZ81_RS13245, ACZ81_RS13340, ACZ81_RS02180, ACZ81_RS17435, ACZ81_RS14655, ACZ81_RS03930, ACZ81_RS06990, ACZ81_RS10150, ACZ81_RS18315, ACZ81_RS15335, ACZ81_RS15550, ACZ81_RS12285, ACZ81_RS04905, ACZ81_RS14595, ACZ81_RS01200, ACZ81_RS19570, ACZ81_RS19565, ACZ81_RS19555, ACZ81_RS06090, ACZ81_RS07845, ACZ81_RS15310, ACZ81_RS16790, ACZ81_RS17045, ACZ81_RS15935, ACZ81_RS06085, ACZ81_RS19370, ACZ81_RS18205, ACZ81_RS15875, ACZ81_RS04670, ACZ81_RS15895, ACZ81_RS05725, ACZ81_RS02015, ACZ81_RS16130, ACZ81_RS16920, ACZ81_RS11995, ACZ81_RS18575, ACZ81_RS19780, ACZ81_RS05480, ACZ81_RS13675, ACZ81_RS08725, ACZ81_RS04560, ACZ81_RS04555, ACZ81_RS04550, ACZ81_RS12710, ACZ81_RS19355, ACZ81_RS17550, ACZ81_RS11720, ACZ81_RS03495, ACZ81_RS08145, ACZ81_RS00315, ACZ81_RS11755